A KEGG organism pathway
Organism: Bacillus amyloliquefaciens TA208 (Prokaryotes > Bacteria > Bacilli > Bacillus)
The steps and any description are KEGG's general ones. This genome's genes are matched to them by orthology.

Genes:
  srfAA (BAMTA208_01575): non-ribosomal surfactin synthetase SrfAA [K15654]
  srfAB (BAMTA208_01580): nonribosomal surfactin synthetase SrfAB [K15655]
  srfAC (BAMTA208_01585): nonribosomal surfactin synthetase C [K15656]
  ituA (BAMTA208_07940): iturin A synthetase A [K15661]
  ituB (BAMTA208_07945): iturin A synthetase B [K15662]
  ituC (BAMTA208_07950): iturin A synthetase C [K15663]
  fenD (BAMTA208_07815): nonribosomal fengycin synthesis; COG1020; fengycin synthetase D [K15667]
  fenE (BAMTA208_07820): nonribosomal fengycin synthesis; COG1020; fengycin synthetase E [K15668]

Name of this pathway: Nonribosomal peptide structures - Bacillus amyloliquefaciens TA208
KEGG pathway baz01054
Class: Metabolism > Metabolism of terpenoids and polyketides
